Pathway: Polyketide sugar unit biosynthesis - Burkholderia humptydooensis 2002721687
KEGG pathway bul00523
Organism: Burkholderia humptydooensis 2002721687 (Prokaryotes > Bacteria > Betaproteobacteria > Burkholderia)
Derived from the reference map by orthology, which does not show that the pathway is active here.
Class: Metabolism > Metabolism of terpenoids and polyketides

## dTDP-L-Rha biosynthesis, Glc-1P => dTDP-L-Rha (module M00793, complete in this genome)
Step 1: D-Glucose 1-phosphate => dTDP-glucose. dTTP + D-Glucose 1-phosphate <=> Diphosphate + dTDP-glucose (R02328, EC 2.7.7.24). Catalysed by glucose-1-phosphate thymidylyltransferase: rfbA (BW21_1011).
Step 2: dTDP-glucose => dTDP-4-oxo-6-deoxy-D-glucose. dTDP-glucose <=> dTDP-4-oxo-6-deoxy-D-glucose + H2O (R06513, EC 4.2.1.46). Catalysed by dTDP-glucose 4,6-dehydratase: rfbB (BW21_1010).
Step 3: dTDP-4-oxo-6-deoxy-D-glucose <=> dTDP-4-dehydro-beta-L-rhamnose (R06514, EC 5.1.3.13). Catalysed by dTDP-4-dehydrorhamnose 3,5-epimerase: rfbC (BW21_1012).
Step 4: dTDP-4-dehydro-beta-L-rhamnose => dTDP-L-rhamnose. dTDP-L-rhamnose + NADP+ <=> dTDP-4-dehydro-beta-L-rhamnose + NADPH + H+ (R02777, EC 1.1.1.133). Catalysed by dTDP-4-dehydrorhamnose reductase: rfbD (BW21_1013).

## Compounds on the reference map, across all species
D-Glucose 1-phosphate; dTDP-4-dehydro-beta-L-rhamnose; dTDP-glucose; dTDP-6-deoxy-beta-L-talose; dTDP-L-rhamnose; dTDP-4-amino-4,6-dideoxy-D-glucose; dTDP-D-glucuronate; dTDP-3,4-dioxo-2,6-dideoxy-D-glucose; dTDP-D-fucose; dTDP-4-dimethylamino-4,6-dideoxy-5-C-methyl-D-allose; dTDP-4-oxo-5-C-methyl-L-rhamnose; dTDP-4-amino-4,6-dideoxy-5-C-methyl-D-allose; dTDP-4-oxo-6-deoxy-D-glucose; dTDP-3-oxo-6-deoxy-D-glucose; dTDP-3-oxo-4,6-dideoxy-D-glucose; dTDP-3-amino-3,4,6-trideoxy-D-glucose; dTDP-D-desosamine; dTDP-6-deoxy-D-allose; dTDP-3-methyl-4-oxo-2,6-dideoxy-L-allose; dTDP-L-mycarose; Maltol; dTDP-L-megosamine; dTDP-L-olivose; dTDP-L-oleandrose; dTDP-4-oxo-2,6-dideoxy-D-glucose; dTDP-3-amino-3,6-dideoxy-D-glucose; dTDP-4-oxo-6-deoxy-D-allose; dTDP-4-oxo-2,6-dideoxy-L-mannose; dTDP-4-oxo-2,6-dideoxy-D-allose; dTDP-D-mycaminose; dTDP-3-amino-2,3,6-trideoxy-4-keto-D-glucose; dTDP-5-dimethyl-L-lyxose; dTDP-3-oxo-2,6-dideoxy-D-glucose; dTDP-2,6-dideoxy-D-kanosamine; dTDP-D-angolosamine; dTDP-4-oxo-2,3,6-trideoxy-D-glucose; dTDP-4-amino-2,3,4,6-tetradeoxy-D-glucose; dTDP-D-forosamine; dTDP-3-methyl-4-oxo-2,6-dideoxy-D-glucose; dTDP-3-amino-3,6-dideoxy-alpha-D-galactopyranose; dTDP-3-dimethylamino-3,6-dideoxy-alpha-D-galactopyranose; dTDP-3-dehydro-6-deoxy-alpha-D-galactopyranose; dTDP-3-acetamido-3,6-dideoxy-alpha-D-galactopyranose; dTDP-alpha-D-fucofuranose; dTDP-3-O-methyl-4-oxo-2,6-dideoxy-L-mannose; dTDP-3-N,N-dimethylamino-2,3,6-trideoxy-4-keto-D-glucose; dTDP-3-N,N-dimethylamino-4-oxo-2,3,6-trideoxy-L-allose; dTDP-4-hydroxyamino-4,6-dideoxy-alpha-D-glucose; dTDP-4-deoxy-4-thio-alpha-D-digitoxose; dTDP-3-O-methyl-beta-L-rhamnose; dTDP-4-oxo-alpha-D-xylose; dTDP-4-oxo-2-deoxy-alpha-D-pentos-2-ene; dTDP-4-oxo-2-deoxy-beta-L-xylose; dTDP-4-amino-2,4-dideoxy-beta-L-xylose; dTDP-4-methylamino-2,4-dideoxy-beta-L-xylose; dTDP-4-ethylamino-3-O-methyl-2,4-dideoxy-L-threo-pentopyranose; dTDP-3-methyl-4-oxo-alpha-D-ribopyranose; dTDP-madurosamine

## Modules complete in this genome
  dTDP-L-Rha biosynthesis, Glc-1P => dTDP-L-Rha (M00793)

## Related pathways
  Novobiocin biosynthesis; Amino sugar and nucleotide sugar metabolism; Streptomycin biosynthesis
